One subsystem of The Consensus Genome-Scale Metabolic Model of Yeast (SysBioChalmers/workshops), a genome-scale metabolic model of Saccharomyces cerevisiae S288C: 36 reactions and 15 genes.

- 2 acetyl-CoA ⇌ acetoacetyl-CoA + CoA in the cytoplasm. acetyl-CoA C-acetyltransferase (EC 2.3.1.9), encoded by ERG10 [YPL028W].
- acetoacetyl-CoA + acetyl-CoA + H2O → 3-hydroxy-3-methylglutaryl-CoA + CoA + H+ in the cytoplasm. hydroxymethylglutaryl CoA synthase (EC 2.3.3.10), encoded by ERG13 [YML126C].
- 3-hydroxy-3-methylglutaryl-CoA + 2 H+ + 2 NADPH → (R)-mevalonate + CoA + 2 NADP(+) in the cytoplasm. hydroxymethylglutaryl CoA reductase (EC 1.1.1.34), encoded by HMG2 [YLR450W] or HMG1 [YML075C].
- (R)-mevalonate + ATP → (R)-5-phosphomevalonic acid + ADP + H+ in the cytoplasm. mevalonate kinase (atp) (EC 2.7.1.36), encoded by ERG12 [YMR208W].
- (R)-5-phosphomevalonic acid + ATP → (R)-5-diphosphomevalonic acid + ADP in the cytoplasm. phosphomevalonate kinase (EC 2.7.4.2), encoded by ERG8 [YMR220W].
- (R)-5-diphosphomevalonic acid + ATP → ADP + CO2 + isopentenyl diphosphate + phosphate in the cytoplasm. mevalonate pyrophoshate decarboxylase (EC 4.1.1.33), encoded by MVD1 [YNR043W].
- isopentenyl diphosphate + prenyl diphosphate(3-) → diphosphate + geranyl diphosphate in the cytoplasm. dimethylallyltranstransferase (EC 2.5.1.1, 2.5.1.10), encoded by ERG20 [YJL167W].
- geranyl diphosphate + isopentenyl diphosphate → farnesyl diphosphate + diphosphate in the cytoplasm. geranyltranstransferase (EC 2.5.1.1, 2.5.1.10), encoded by ERG20 [YJL167W].
- farnesyl diphosphate + isopentenyl diphosphate → geranylgeranyl diphosphate + diphosphate in the cytoplasm. farnesyltranstransferase (EC 2.5.1.-, 2.5.1.1, 2.5.1.10, 2.5.1.29), encoded by BTS1 [YPL069C].
- isopentenyl diphosphate ⇌ prenyl diphosphate(3-) in the cytoplasm. isopentenyl-diphosphate D-isomerase (EC 5.3.3.2), encoded by IDI1 [YPL117C].
- (R)-mevalonate + CTP → (R)-5-phosphomevalonic acid + CDP + H+ in the cytoplasm. mevalonate kinase (ctp) (EC 2.7.1.36), encoded by ERG12 [YMR208W].
- (R)-mevalonate + GTP → (R)-5-phosphomevalonic acid + GDP + H+ in the cytoplasm. mevalonate kinase (gtp) (EC 2.7.1.36), encoded by ERG12 [YMR208W].
- (R)-mevalonate + UTP → (R)-5-phosphomevalonic acid + H+ + UDP in the cytoplasm. mevalonate kinase (UTP) (EC 2.7.1.36), encoded by ERG12 [YMR208W].
- 2 acetyl-CoA ⇌ acetoacetyl-CoA + CoA in the mitochondrion. acetyl-CoA C-acetyltransferase (EC 2.3.1.9), encoded by ERG10 [YPL028W].
- acetoacetyl-CoA + acetyl-CoA + H2O → 3-hydroxy-3-methylglutaryl-CoA + CoA + H+ in the mitochondrion. hydroxymethylglutaryl CoA synthase (EC 2.3.3.10), encoded by ERG13 [YML126C].
- 4-hydroxybenzoate + nonaprenyl diphosphate ⇌ diphosphate + 2 H+ + nonaprenyl 4-hydroxybenzoate in the cytoplasm. CAAX farnesyltransferase (EC 2.5.1.58), encoded by RAM1 [YDL090C] and RAM2 [YKL019W].
- farnesyl diphosphate + isopentenyl diphosphate → diphosphate + geranylgeranyl diphosphate in the lipid particle. cis-prenyltransferase step 01 (EC 2.5.1.87), encoded by RER2 [YBR002C] or SRT1 [YMR101C].
- geranylgeranyl diphosphate + isopentenyl diphosphate → diphosphate + pentaprenyl diphosphate in the lipid particle. cis-prenyltransferase step 02 (EC 2.5.1.87), encoded by RER2 [YBR002C] or SRT1 [YMR101C].
- isopentenyl diphosphate + pentaprenyl diphosphate → diphosphate + hexaprenyl diphosphate in the lipid particle. cis-prenyltransferase step 03 (EC 2.5.1.87), encoded by RER2 [YBR002C] or SRT1 [YMR101C].
- hexaprenyl diphosphate + isopentenyl diphosphate → diphosphate + heptaprenyl diphosphate in the lipid particle. cis-prenyltransferase step 04 (EC 2.5.1.87), encoded by RER2 [YBR002C] or SRT1 [YMR101C].
- heptaprenyl diphosphate + isopentenyl diphosphate → diphosphate + octaprenyl diphosphate in the lipid particle. cis-prenyltransferase step 05 (EC 2.5.1.87), encoded by RER2 [YBR002C] or SRT1 [YMR101C].
- isopentenyl diphosphate + octaprenyl diphosphate → diphosphate + nonaprenyl diphosphate in the lipid particle. cis-prenyltransferase step 06 (EC 2.5.1.87), encoded by RER2 [YBR002C] or SRT1 [YMR101C].
- isopentenyl diphosphate + nonaprenyl diphosphate → decaprenyl diphosphate + diphosphate in the lipid particle. cis-prenyltransferase step 07 (EC 2.5.1.87), encoded by RER2 [YBR002C] or SRT1 [YMR101C].
- decaprenyl diphosphate + isopentenyl diphosphate → diphosphate + undecaprenyl diphosphate in the lipid particle. cis-prenyltransferase step 08 (EC 2.5.1.87), encoded by RER2 [YBR002C] or SRT1 [YMR101C].
- isopentenyl diphosphate + undecaprenyl diphosphate → diphosphate + dodecaprenyl diphosphate in the lipid particle. cis-prenyltransferase step 09 (EC 2.5.1.87), encoded by RER2 [YBR002C] or SRT1 [YMR101C].
- dodecaprenyl diphosphate + isopentenyl diphosphate → diphosphate + tridecaprenyl diphosphate in the lipid particle. cis-prenyltransferase step 10 (EC 2.5.1.87), encoded by RER2 [YBR002C] or SRT1 [YMR101C].
- isopentenyl diphosphate + tridecaprenyl diphosphate → diphosphate + tetradecaprenyl diphosphate in the lipid particle. cis-prenyltransferase step 11 (EC 2.5.1.87), encoded by RER2 [YBR002C] or SRT1 [YMR101C].
- isopentenyl diphosphate + tetradecaprenyl diphosphate → diphosphate + pentadecaprenyl diphosphate in the lipid particle. cis-prenyltransferase step 12 (EC 2.5.1.87), encoded by RER2 [YBR002C] or SRT1 [YMR101C].
- isopentenyl diphosphate + pentadecaprenyl diphosphate → diphosphate + hexadecaprenyl diphosphate in the lipid particle. cis-prenyltransferase step 13 (EC 2.5.1.87), encoded by RER2 [YBR002C] or SRT1 [YMR101C].
- hexadecaprenyl diphosphate + isopentenyl diphosphate ⇌ diphosphate + heptadecaprenyl diphosphate in the lipid particle. cis-prenyltransferase step 14 (EC 2.5.1.87), encoded by RER2 [YBR002C] or SRT1 [YMR101C].
- heptadecaprenyl diphosphate + isopentenyl diphosphate ⇌ diphosphate + octadecaprenyl diphosphate in the lipid particle. cis-prenyltransferase step 15 (EC 2.5.1.87), encoded by RER2 [YBR002C] or SRT1 [YMR101C].
- isopentenyl diphosphate + octadecaprenyl diphosphate → diphosphate + nonadecaprenyl diphosphate in the lipid particle. cis-prenyltransferase step 16 (EC 2.5.1.87), encoded by RER2 [YBR002C] or SRT1 [YMR101C].
- isopentenyl diphosphate + nonadecaprenyl diphosphate → diphosphate + icosaprenyl diphosphate in the lipid particle. cis-prenyltransferase step 17 (EC 2.5.1.87), encoded by RER2 [YBR002C] or SRT1 [YMR101C].
- icosaprenyl diphosphate + isopentenyl diphosphate → diphosphate + henicosaprenyl diphosphate in the lipid particle. cis-prenyltransferase step 18 (EC 2.5.1.87), encoded by RER2 [YBR002C] or SRT1 [YMR101C].
- henicosaprenyl diphosphate + isopentenyl diphosphate → diphosphate + docosaprenyl diphosphate in the lipid particle. cis-prenyltransferase step 19 (EC 2.5.1.87), encoded by RER2 [YBR002C] or SRT1 [YMR101C].
- isopentenyl diphosphate + pentaprenyl diphosphate → diphosphate + hexaprenyl diphosphate in the mitochondrion. trans-pentaprenyltranstransferase (EC 2.5.1.-), encoded by COQ1 [YBR003W].

Subsystem: Terpenoid backbone biosynthesis